One subsystem of 426430.24 (emmamglass/PATHGENN), a genome-scale metabolic model of Staphylococcus aureus subsp. aureus str. Newman: 32 reactions.
The model file names no subsystems; reactions are grouped by the subsystem or pathway that their identifiers have in BiGG, VMH, KEGG or MetaCyc, so a group may be only a fragment of its pathway.

1. magnesium transport in/out via permease (no H+), EC 1.A.35.-.-
   Mg [extracellular] → Mg [cytosol]

2. tryptophan uptake
   L-Tryptophan [extracellular] → L-Tryptophan [cytosol]

3. L-arginine transport via diffusion (extracellular to periplasm)
   L-Arginine [extracellular] → L-Arginine [cytosol]

4. Potassium uptake, EC 1.A.1.-.-
   K+ [extracellular] → K+ [cytosol]

5. Riboflavin permease
   Riboflavin [extracellular] → Riboflavin [cytosol]

6. L-isoleucine transport via diffusion (extracellular to periplasm)
   L-Isoleucine [extracellular] → L-Isoleucine [cytosol]

7. -
   L-Glutamate [extracellular] + L-Proline [extracellular] → L-Glutamate [cytosol] + L-Proline [cytosol]

8. Pyridoxine active transporter
   Pyridoxol [extracellular] + H2O [cytosol] + ATP [cytosol] → ADP [cytosol] + Phosphate [cytosol] + H+ [cytosol] + Pyridoxol [cytosol]

9. calcium / sodium antiporter (1:1)
   Na+ [extracellular] + Ca2+ [extracellular] → Ca2+ [cytosol] + Na+ [cytosol]

10. L-cysteine transport via diffusion (extracellular to periplasm)
   L-Cysteine [extracellular] → L-Cysteine [cytosol]

11. L-leucine transport via diffusion (extracellular to periplasm)
   L-Leucine [extracellular] → L-Leucine [cytosol]

12. Folate Transport (Plasma Membrane)
   Folate [extracellular] → Folate [cytosol]

13. L-lysine transport via diffusion (extracellular to periplasm)
   L-Lysine [extracellular] → L-Lysine [cytosol]

14. TRANS-RXN0-240.cp
   BIOT [extracellular] → BIOT [cytosol]

15. cobalt (Co+2) transport via diffusion (extracellular to periplasm)
   Co2+ [extracellular] → Co2+ [cytosol]

16. Hypoxanthine transport via diffusion (extracellular to periplasm)
   HYXN [extracellular] → HYXN [cytosol]

17. phosphate transport via diffusion (extracellular to periplasm)
   Phosphate [extracellular] → Phosphate [cytosol]

18. Trans-Rxnbwi-115362.Ce.Maizeexp.Val_Val
   L-Valine [extracellular] → L-Valine [cytosol]

19. manganese transport in via permease (no H+)
   Mn2+ [extracellular] → Mn2+ [cytosol]

20. cytosine transport via diffusion (extracellular to periplasm)
   Cytosine [extracellular] → Cytosine [cytosol]

21. chloride (Cl-1) transport via diffusion (extracellular to periplasm)
   Cl- [extracellular] → Cl- [cytosol]

22. Nicotinamide Transport
   Nicotinamide [extracellular] → Nicotinamide [cytosol]

23. L-tyrosine transport via diffusion (extracellular to periplasm)
   L-Tyrosine [extracellular] → L-Tyrosine [cytosol]

24. L-histidine transport via diffusion (extracellular to periplasm)
   L-Histidine [extracellular] → L-Histidine [cytosol]

25. L-methionine transport via diffusion (extracellular to periplasm)
   L-Methionine [extracellular] → L-Methionine [cytosol]

26. glucose transport via diffusion (extracellular to periplasm)
   D-Glucose [extracellular] → D-Glucose [cytosol]

27. L-serine transport via diffusion (extracellular to periplasm)
   L-Serine [extracellular] → L-Serine [cytosol]

28. L-threonine transport via diffusion (extracellular to periplasm)
   L-Threonine [extracellular] → L-Threonine [cytosol]

29. Trans-Rxnbwi-115362.Ce.Maizeexp.Gly_Gly
   Glycine [extracellular] → Glycine [cytosol]

30. L-glutamine transport via diffusion (extracellular to periplasm)
   L-Glutamine [extracellular] → L-Glutamine [cytosol]

31. L-phenylalanine transport via diffusion (extracellular to periplasm)
   L-Phenylalanine [extracellular] → L-Phenylalanine [cytosol]

32. Trans-Rxnbwi-115362.Ce.Maizeexp.Asn_Asn
   L-Asparagine [extracellular] → L-Asparagine [cytosol]

Subsystem: Transport